Phenylalanine, tyrosine and tryptophan biosynthesis in Amedibacillus dolichus
Subsystem of 31971.0 (lanl/friendlyNets), a genome-scale metabolic model of Amedibacillus dolichus. It holds 11 reactions and 8 genes.
The model file names no subsystems; reactions are grouped by the subsystem or pathway that their identifiers have in BiGG, VMH, KEGG or MetaCyc, so a group may be only a fragment of its pathway.

1. Shikimate:NADP+ 3-oxidoreductase (rxn01740_c0), EC 1.1.1.25, 1.1.1.282
   Shikimate + NADP <-> 3-Dehydroshikimate + NADPH + H+  (cytosol)
   Genes: WP_022420104.1

2. Phosphoenolpyruvate:D-erythrose-4-phosphate C-(1-carboxyvinyl)transferase (phosphate hydrolysing, 2-carboxy-2-oxoethyl-forming) (rxn01332_c0), EC 2.5.1.54, 4.1.2.15
   H2O + Phosphoenolpyruvate + D-Erythrose4-phosphate -> Phosphate + DAHP  (cytosol)
   Genes: WP_118365677.1

3. 2-Dehydro-3-deoxy-D-arabino-heptonate 7-phosphate phosphate-lyase (cyclyzing) (rxn02212_c0), EC 4.2.3.4
   DAHP -> 5-Dehydroquinate + Phosphate  (cytosol)
   Genes: WP_118365678.1

4. 3-Dehydroquinate hydro-lyase (rxn02213_c0), EC 4.2.1.10
   5-Dehydroquinate -> H2O + 3-Dehydroshikimate  (cytosol)
   Genes: WP_022420103.1

5. ATP:shikimate 3-phosphotransferase (rxn01739_c0), EC 2.7.1.71
   ATP + Shikimate -> ADP + H+ + 3-phosphoshikimate  (cytosol)

6. Phosphoenolpyruvate:3-phosphoshikimate 5-O-(1-carboxyvinyl)-transferase (rxn02476_c0), EC 2.5.1.19
   3-phosphoshikimate + Phosphoenolpyruvate <-> Phosphate + 5-O--1-Carboxyvinyl-3-phosphoshikimate  (cytosol)
   Genes: WP_118365676.1

7. 5-O-(1-Carboxyvinyl)-3-phosphoshikimate phosphate-lyase (chorismate-forming) (rxn01255_c0), EC 4.2.3.5
   5-O--1-Carboxyvinyl-3-phosphoshikimate -> Phosphate + Chorismate  (cytosol)
   Genes: WP_022419721.1

8. Chorismate pyruvatemutase (rxn01256_c0), EC 5.4.99.5
   Chorismate -> Prephenate  (cytosol)
   Genes: WP_118365686.1 or WP_118365686.1

9. Prephenate:NAD+ oxidoreductase(decarboxylating) (rxn01268_c0), EC 1.3.1.12
   Prephenate + NAD -> p-hydroxyphenylpyruvate + NADH + CO2  (cytosol)
   Genes: WP_118365675.1 or WP_118365676.1

10. Prephenate:NADP+ oxidoreductase(decarboxylating) (rxn01269_c0), EC 1.3.1.13
   NADP + Prephenate -> NADPH + CO2 + p-hydroxyphenylpyruvate  (cytosol)
   Genes: WP_118365675.1

11. prephenate hydro-lyase (decarboxylating; phenylpyruvate-forming) (rxn01000_c0), EC 4.2.1.51, 4.2.1.91
   H+ + Prephenate -> Phenylpyruvate + H2O + CO2  (cytosol)
   Genes: WP_118365686.1 or WP_118365686.1

Genes: WP_118365675.1, WP_118365676.1, WP_118365678.1, WP_118365686.1, WP_022420104.1, WP_022419721.1, WP_022420103.1, WP_118365677.1